Xenobiotics metabolism in Escherichia coli 88 1042
Subsystem of AGORA2 Escherichia coli 88 1042, a genome-scale metabolic model of Escherichia coli 88 1042, version 2.01. It holds 37 reactions and 40 genes.

1. 2-Aryl-2-methylmalonate carboxy-lyase (AMMCL)
   2-Aryl-2-methylmalonate + proton ⇌ 2-Arylpropionate + Carbon dioxide  (cytosol)
   Genes: WP_001283490.1 or EC881042_RS09805

2. alcophosphamide:NAD+ oxidoreductase (APOR)
   Aldophosphamide + proton + Nicotinamide adenine dinucleotide - reduced ⇌ Alcophosphamide + Nicotinamide adenine dinucleotide  (cytosol)
   Genes: EC881042_RS16210 or EC881042_RS00370 or EC881042_RS22280 or EC881042_RS03710 or EC881042_RS14730

3. 2-carboxybenzaldehyde dehydrogenase (CBZALDDH)
   Water + Nicotinamide adenine dinucleotide + o-Formylbenzoic acid ⇌ 2 proton + Nicotinamide adenine dinucleotide - reduced + Phthalate  (cytosol)
   Genes: EC881042_RS04675 or WP_000799956.1

4. Cyclohexylamine:oxygen oxidoreductase (deaminating) (CHAOR)
   Cyclohexylamine + Water + O2 → Cyclohexanone + Hydrogen peroxide + Ammonium  (cytosol)
   Genes: WP_001094279.1 or EC881042_RS08630

5. (1-Hydroxycyclohexan-1-yl)acetyl-CoA cyclohexanone-lyase (HCHACHL)
   (1-Hydroxycyclohexan-1-yl)acetyl-CoA ⇌ Acetyl-CoA + Cyclohexanone + proton  (cytosol)
   Genes: EC881042_RS22145 or WP_001013510.1

6. cyclohexane-1,2-dione acylhydrolase (decyclizing) (CHDAH)
   6-Oxohexanoate + proton ⇌ Cyclohexan-1,2-dione + Water  (cytosol)
   Genes: EC881042_RS10915

7. cis-2-Chloro-4-carboxymethylenebut-2-en-1,4-olide cis-trans-isomerase (CLCMBCT)
   cis-2-Chlorodienelactone ⇌ trans-2-Chlorodienelactone  (cytosol)
   Genes: WP_001303591.1 or EC881042_RS10920

8. cis-3-Chloro-2-propene-1-ol:NAD+ oxidoreductase (CLPOR)
   cis-3-Chloro-2-propene-1-ol + Nicotinamide adenine dinucleotide ⇌ cis-3-Chloroallyl aldehyde + proton + Nicotinamide adenine dinucleotide - reduced  (cytosol)
   Genes: EC881042_RS16210 or EC881042_RS14730 or EC881042_RS00370 or EC881042_RS03710 or EC881042_RS22280

9. Cephalosporin-C acetylhdrolase (CSPRNAH)
   Cephalosporin C + Water ⇌ Acetate + Deacetylcephalosporin C + proton  (cytosol)
   Genes: WP_072140340.1

10. Dichloromethane chloride-lyase (chloride-hydrolysing) (DCMTHCL)
   Dichloromethane + Water ⇌ 2 Hydrochloric Acid + formaldehyde  (cytosol)
   Genes: EC881042_RS06365 or WP_000281680.1 or EC881042_RS02460

11. formaldehyde:NAD+ oxidoreductase (mycothiol-formylating) (FALDOR)
   formaldehyde + Mycothiol + Nicotinamide adenine dinucleotide ⇌ proton + Nicotinamide adenine dinucleotide - reduced + S-Formylmycothiol  (cytosol)
   Genes: EC881042_RS04675 or WP_000799956.1

12. 5,6-dihydro-5-fluorouracil amidohydrolase (DHFUAH)
   5,6-Dihydro-5-fluorouracil + Water ⇌ alpha-Fluoro-beta-ureidopropionic acid + proton  (cytosol)
   Genes: EC881042_RS00710

13. 5-deoxy-5-fluorocytidine aminohydrolase (DOFCAH)
   5-Deoxy-5-fluorocytidine + Water + proton ⇌ 5-Deoxy-5-fluorouridine + Ammonium  (cytosol)
   Genes: EC881042_RS21220

14. N-Formimino-L-aspartate iminohydrolase (FASPIH)
   Water + N-Formimino-L-aspartate ⇌ N-Formyl-L-aspartate + Ammonium  (cytosol)
   Genes: EC881042_RS21285

15. ATP:5-fluorodeoxyuridine 5-phosphotransferase (FDOUPT)
   5-Fluorodeoxyuridine + ATP ⇌ 5-Fluorodeoxyuridine monophosphate + ADP  (cytosol)
   Genes: WP_001173673.1

16. ATP:5-fluorouridine 5-phosphotransferase (FUDNPT)
   5-Fluorouridine + ATP ⇌ 5-Fluorouridine monophosphate + ADP  (cytosol)
   Genes: WP_000808389.1 or EC881042_RS07640

17. 5-fluorouridine monophosphate:diphosphate phospho-alpha-D-ribosyl-transferase (FUMNPRT)
   5-Fluorouracil + proton + 5-Phospho-alpha-D-ribose 1-diphosphate ⇌ 5-Fluorouridine monophosphate + Diphosphate  (cytosol)
   Genes: EC881042_RS10085 or WP_000334221.1

18. ATP:guanidinoethyyl-methyl-phosphate phosphotransferase (GEMPPT)
   ATP + Guanidinoethyl methyl phosphate ⇌ ADP + proton + N-Phosphoguanidinoethyl methyl phosphate  (cytosol)
   Genes: WP_000529576.1 or EC881042_RS09010

19. 3-(hydroxyamino)phenol hydroxymutase (HAPHM)
   3-Hydroxyaminophenol ⇌ Aminohydroquinone  (cytosol)
   Genes: WP_010904532.1

20. 4-Hydroxybenzoylformate carboxy-lyase (HBZLFCL)
   4-Hydroxybenzoylformate + proton ⇌ 4-Hydroxybenzaldehyde (iJN746) + Carbon dioxide  (cytosol)
   Genes: EC881042_RS12960

21. Trichloroethanol:NAD+ Oxidoreductase (HMR_7038), EC 1.1.1.1
   Chloral Hydrate + proton + Nicotinamide adenine dinucleotide - reduced → Trichloroethanol + Water + Nicotinamide adenine dinucleotide  (cytosol)
   Genes: EC881042_RS16210 or EC881042_RS00370 or EC881042_RS03710 or EC881042_RS22280 or EC881042_RS14730

22. 4-Hydroxymethylsalicylaldehyde: NAD+ Oxidoreductase (HMSALDOR)
   2-Hydroxy-4-hydroxymethyl-benzaldehyde + Water + Nicotinamide adenine dinucleotide ⇌ 4-Hydroxymethylsalicylate + 2 proton + Nicotinamide adenine dinucleotide - reduced  (cytosol)
   Genes: EC881042_RS04675 or WP_000799956.1

23. 1-Hydroxy-2-naphthaldehyde: NAD+ Oxidoreductase (HNALDOR)
   1-Hydroxy-2-naphthaldehyde + Water + Nicotinamide adenine dinucleotide ⇌ 1-Hydroxy-2-naphthoate + 2 proton + Nicotinamide adenine dinucleotide - reduced  (cytosol)
   Genes: EC881042_RS04675 or WP_000799956.1

24. 2-hydroxy-6-oxocyclohexane-1-carbonyl-CoA hydrolase (decyclizing) (HOCHCCOAH)
   6-Oxo-2-hydroxycyclohexane-1-carboxyl-CoA + Water ⇌ 3-Hydroxypimelyl-CoA + proton  (cytosol)
   Genes: EC881042_RS22130 or EC881042_RS10830

25. 4-hydroxy-5-phenyltetrahydro-1,3-oxazin-2-one:NAD+ oxidoreductase (HPTHOOR)
   4-Hydroxy-5-phenyltetrahydro-1,3-oxazin-2-one + Nicotinamide adenine dinucleotide ⇌ 5-Phenyl-1,3-oxazinane-2,4-dione + proton + Nicotinamide adenine dinucleotide - reduced  (cytosol)
   Genes: EC881042_RS14730 or EC881042_RS00370 or EC881042_RS03710 or EC881042_RS22280 or EC881042_RS16210

26. 3-Isopropylbut-3-enoyl-CoA thioesterase (IPBET)
   3-Isopropylbut-3-enoyl-CoA + Water ⇌ 3-Isopropylbut-3-enoic acid + Coenzyme A + 2 proton  (cytosol)
   Genes: EC881042_RS22130 or EC881042_RS10830

27. 2-Ketocyclohexane-1-carboxyl-CoA Hydrolase (KCHCCOAH)
   2-Oxocyclohexane-1-carbonyl-CoA + Water ⇌ 2 proton + Pimeloyl-CoA  (cytosol)
   Genes: EC881042_RS10830 or EC881042_RS22130

28. ATP:5-methyldeoxycytidine-5-phosphate phosphotransferase (MDOCPPT)
   ATP + Deoxy-5-methylcytidylate ⇌ 5-Methyldeoxycytidine diphosphate + ADP  (cytosol)
   Genes: WP_000224573.1

29. 3-Methylsalicylaldehyde: NAD+ Oxidoreductase (MSALDOR)
   Water + 2-Hydroxy-3-methylbenzaldehyde + Nicotinamide adenine dinucleotide ⇌ 3-Methylsalicylate + 2 proton + Nicotinamide adenine dinucleotide - reduced  (cytosol)
   Genes: EC881042_RS04675 or WP_000799956.1

30. 1-Naphthaldehyde: NAD+ Oxidoreductase (NPTHALDOR)
   1-Naphthaldehyde + Water + Nicotinamide adenine dinucleotide ⇌ alpha-Naphthoic acid + 2 proton + Nicotinamide adenine dinucleotide - reduced  (cytosol)
   Genes: EC881042_RS04675 or WP_000799956.1

31. 2-Naphthaldehyde: NAD+ Oxidoreductase (NPTHLTOR)
   2-Naphthaldehyde + Water + Nicotinamide adenine dinucleotide ⇌ beta-Naphthoic acid + 2 proton + Nicotinamide adenine dinucleotide - reduced  (cytosol)
   Genes: EC881042_RS04675 or WP_000799956.1

32. Penicillin hydrolase (PCNH)
   Water + Penicillin ⇌ proton + Penicilloic acid  (cytosol)
   Genes: EC881042_RS00710

33. Penicillin G Hydrolase (PNCLNH)
   Water + Penicillin G → Benzylpenicilloic acid + proton  (cytosol)
   Genes: EC881042_RS00710

34. 2-phenyl-1,3-propanediol monocarbamate:NAD+ oxidoreductase (PPDMCOR)
   2-Phenyl-1,3-propanediol monocarbamate + Nicotinamide adenine dinucleotide ⇌ 3-Carbamoyl-2-phenylpropionaldehyde + proton + Nicotinamide adenine dinucleotide - reduced  (cytosol)
   Genes: EC881042_RS14730 or EC881042_RS00370 or EC881042_RS22280 or EC881042_RS03710 or EC881042_RS16210

35. trans-3-Chloro-2-propene-1-ol:NAD+ oxidoreductase (TCLPOR)
   Nicotinamide adenine dinucleotide + trans-3-Chloro-2-propene-1-ol ⇌ proton + Nicotinamide adenine dinucleotide - reduced + trans-3-Chloroallyl aldehyde  (cytosol)
   Genes: EC881042_RS14730 or EC881042_RS03710 or EC881042_RS00370 or EC881042_RS22280 or EC881042_RS16210

36. 6-thioinosine 5-monophosphate:NAD+ oxidoreductase (TIMNPOR)
   6-Thioinosine 5-monophosphate + Water + Nicotinamide adenine dinucleotide ⇌ 6-Thioxanthine 5-monophosphate + proton + Nicotinamide adenine dinucleotide - reduced  (cytosol)
   Genes: WP_001299507.1

37. ATP:viomycin O-phosphotransferase (VMCNPT)
   ATP + Viomycin ⇌ ADP + proton + O-Phosphoviomycin  (cytosol)
   Genes: WP_000002907.1 or EC881042_RS01275 or EC881042_RS18070 or WP_000024297.1

Genes: WP_001283490.1, EC881042_RS09805, EC881042_RS16210, EC881042_RS00370, EC881042_RS22280, EC881042_RS03710, EC881042_RS14730, EC881042_RS04675, WP_000799956.1, WP_001094279.1, EC881042_RS08630, EC881042_RS10915, WP_001303591.1, EC881042_RS10920, WP_072140340.1, EC881042_RS06365, WP_000281680.1, EC881042_RS02460, EC881042_RS00710, EC881042_RS21220, EC881042_RS21285, WP_001173673.1, WP_000808389.1, EC881042_RS07640, EC881042_RS10085, WP_000334221.1, WP_000529576.1, EC881042_RS09010, WP_010904532.1, EC881042_RS12960, EC881042_RS22145, WP_001013510.1, EC881042_RS22130, EC881042_RS10830, WP_000224573.1, WP_001299507.1, WP_000002907.1, EC881042_RS01275, EC881042_RS18070, WP_000024297.1